A KEGG organism pathway
Organism: Devosia sp. D6-9 (Prokaryotes > Bacteria > Alphaproteobacteria > Devosia)
Genes are placed on KEGG's reference pathway by orthology. The organism may not use every step.
Only part of this genome's gene assignments is listed here. (part 2 of 4)

[Reaction sequence 17 (genes listed for only part of it)]
Step 5: Indoleglycerol phosphate <=> L-Tryptophan. Reaction R02722.

[Reaction sequence 18 (genes listed for only part of it)]
Step 1: 3-Methyl-2-oxobutanoic acid + Acetyl-CoA <=> alpha-Isopropylmalate. Reaction R01213.
Step 2: alpha-Isopropylmalate => (2R,3S)-3-Isopropylmalate. alpha-Isopropylmalate <=> 2-Isopropylmaleate + H2O (R03968, EC 4.2.1.33). Catalysed by 3-isopropylmalate/(R)-2-methylmalate dehydratase large subunit: leuC (GHV40_01585); 3-isopropylmalate/(R)-2-methylmalate dehydratase small subunit: leuD (GHV40_01300). Then: (2R,3S)-3-Isopropylmalate <=> 2-Isopropylmaleate + H2O (R04001, EC 4.2.1.33). Catalysed by 3-isopropylmalate/(R)-2-methylmalate dehydratase large subunit: leuC; 3-isopropylmalate/(R)-2-methylmalate dehydratase small subunit: leuD.
Step 3: (2R,3S)-3-Isopropylmalate <=> 4-Methyl-2-oxopentanoate. (2R,3S)-3-Isopropylmalate + NAD+ <=> (2S)-2-Isopropyl-3-oxosuccinate + NADH + H+ (R04426, EC 1.1.1.85). Catalysed by 3-isopropylmalate dehydrogenase: leuB (GHV40_01325). Then: 4-Methyl-2-oxopentanoate + CO2 <=> (2S)-2-Isopropyl-3-oxosuccinate (R01652). Non-enzymatic.

[Reaction sequence 19 (genes listed for only part of it)]
Step 1: IMP <=> N6-(1,2-Dicarboxyethyl)-AMP. GTP + IMP + L-Aspartate <=> GDP + Orthophosphate + N6-(1,2-Dicarboxyethyl)-AMP (R01135, EC 6.3.4.4). Catalysed by adenylosuccinate synthase: GHV40_04585.
Step 2: N6-(1,2-Dicarboxyethyl)-AMP <=> AMP. Reaction R01083.
Step 3: AMP <=> ADP. ATP + AMP <=> 2 ADP (R00127, EC 2.7.4.3). Catalysed by adenylate kinase: GHV40_09195.
Step 4: ADP <=> ATP. Reaction R00331.

[Reaction sequence 20]
Step 1: L-Proline <=> (S)-1-Pyrroline-5-carboxylate. L-Proline + Quinone <=> (S)-1-Pyrroline-5-carboxylate + Hydroquinone (R01253, EC 1.5.5.2). Catalysed by RHH-type transcriptional regulator, proline utilization regulon repressor / proline dehydrogenase / delta 1-pyrroline-5-carboxylate dehydrogenase: putA (GHV40_20680).
Step 2: (S)-1-Pyrroline-5-carboxylate <=> L-Glutamate 5-semialdehyde. L-Glutamate 5-semialdehyde <=> (S)-1-Pyrroline-5-carboxylate + H2O (R03314). Non-enzymatic.
Step 3: L-Glutamate 5-semialdehyde <=> L-Glutamate. L-Glutamate 5-semialdehyde + NADP+ + H2O <=> L-Glutamate + NADPH + H+ (R13148, EC 1.2.1.88). Catalysed by RHH-type transcriptional regulator, proline utilization regulon repressor / proline dehydrogenase / delta 1-pyrroline-5-carboxylate dehydrogenase: putA.

[Reaction sequence 21 (genes listed for only part of it)]
Step 1: Palmitoyl-CoA <=> trans-Hexadec-2-enoyl-CoA. Palmitoyl-CoA + FAD <=> trans-Hexadec-2-enoyl-CoA + FADH2 (R01279, EC 1.3.99.-). Catalysed by acyl-CoA dehydrogenase: GHV40_04170.
Step 2: trans-Hexadec-2-enoyl-CoA <=> (S)-3-Hydroxyhexadecanoyl-CoA. (S)-3-Hydroxyhexadecanoyl-CoA <=> trans-Hexadec-2-enoyl-CoA + H2O (R04738, EC 4.2.1.17). Catalysed by 3-hydroxyacyl-CoA dehydrogenase / enoyl-CoA hydratase / 3-hydroxybutyryl-CoA epimerase: GHV40_04175.
Step 3: (S)-3-Hydroxyhexadecanoyl-CoA <=> 3-Oxopalmitoyl-CoA. (S)-3-Hydroxyhexadecanoyl-CoA + NAD+ <=> 3-Oxopalmitoyl-CoA + NADH + H+ (R04737, EC 1.1.1.35). Catalysed by 3-hydroxyacyl-CoA dehydrogenase / enoyl-CoA hydratase / 3-hydroxybutyryl-CoA epimerase: GHV40_04175.
Step 4: 3-Oxopalmitoyl-CoA <=> Tetradecanoyl-CoA + Acetyl-CoA. Reaction R03991.
Step 5: Tetradecanoyl-CoA <=> trans-Tetradec-2-enoyl-CoA. Tetradecanoyl-CoA + FAD <=> trans-Tetradec-2-enoyl-CoA + FADH2 (R03990, EC 1.3.99.-). Catalysed by acyl-CoA dehydrogenase: GHV40_04170.
Step 6: trans-Tetradec-2-enoyl-CoA <=> (S)-3-Hydroxytetradecanoyl-CoA. (S)-3-Hydroxytetradecanoyl-CoA <=> trans-Tetradec-2-enoyl-CoA + H2O (R04740, EC 4.2.1.17). Catalysed by 3-hydroxyacyl-CoA dehydrogenase / enoyl-CoA hydratase / 3-hydroxybutyryl-CoA epimerase: GHV40_04175.
Step 7: (S)-3-Hydroxytetradecanoyl-CoA <=> 3-Oxotetradecanoyl-CoA. (S)-3-Hydroxytetradecanoyl-CoA + NAD+ <=> 3-Oxotetradecanoyl-CoA + NADH (R04739, EC 1.1.1.35). Catalysed by 3-hydroxyacyl-CoA dehydrogenase / enoyl-CoA hydratase / 3-hydroxybutyryl-CoA epimerase: GHV40_04175.
Step 8: 3-Oxotetradecanoyl-CoA <=> Lauroyl-CoA + Acetyl-CoA. Reaction R03858.
Step 9: Lauroyl-CoA <=> 2-trans-Dodecenoyl-CoA. Lauroyl-CoA + FAD <=> 2-trans-Dodecenoyl-CoA + FADH2 (R03857, EC 1.3.99.-). Catalysed by acyl-CoA dehydrogenase: GHV40_04170.
Step 10: 2-trans-Dodecenoyl-CoA <=> (S)-3-Hydroxydodecanoyl-CoA. (S)-3-Hydroxydodecanoyl-CoA <=> 2-trans-Dodecenoyl-CoA + H2O (R04170, EC 4.2.1.17). Catalysed by 3-hydroxyacyl-CoA dehydrogenase / enoyl-CoA hydratase / 3-hydroxybutyryl-CoA epimerase: GHV40_04175.
Step 11: (S)-3-Hydroxydodecanoyl-CoA <=> 3-Oxododecanoyl-CoA. (S)-3-Hydroxydodecanoyl-CoA + NAD+ <=> 3-Oxododecanoyl-CoA + NADH + H+ (R04741, EC 1.1.1.35). Catalysed by 3-hydroxyacyl-CoA dehydrogenase / enoyl-CoA hydratase / 3-hydroxybutyryl-CoA epimerase: GHV40_04175.
Step 12: 3-Oxododecanoyl-CoA <=> Decanoyl-CoA + Acetyl-CoA. Reaction R04742.
Step 13: Decanoyl-CoA <=> trans-Dec-2-enoyl-CoA. Decanoyl-CoA + FAD <=> trans-Dec-2-enoyl-CoA + FADH2 (R04754, EC 1.3.99.-). Catalysed by acyl-CoA dehydrogenase: GHV40_04170.
Step 14: trans-Dec-2-enoyl-CoA <=> (S)-Hydroxydecanoyl-CoA. (S)-Hydroxydecanoyl-CoA <=> trans-Dec-2-enoyl-CoA + H2O (R04744, EC 4.2.1.17). Catalysed by 3-hydroxyacyl-CoA dehydrogenase / enoyl-CoA hydratase / 3-hydroxybutyryl-CoA epimerase: GHV40_04175.
Step 15: (S)-Hydroxydecanoyl-CoA <=> 3-Oxodecanoyl-CoA. Reaction R04743.
Step 16: 3-Oxodecanoyl-CoA <=> Octanoyl-CoA + Acetyl-CoA. Reaction R03778.
Step 17: Octanoyl-CoA <=> trans-Oct-2-enoyl-CoA. Octanoyl-CoA + FAD <=> trans-Oct-2-enoyl-CoA + FADH2 (R03777, EC 1.3.99.-). Catalysed by acyl-CoA dehydrogenase: GHV40_04170.
Step 18: trans-Oct-2-enoyl-CoA <=> (S)-3-Hydroxyoctanoyl-CoA. (S)-3-Hydroxyoctanoyl-CoA <=> trans-Oct-2-enoyl-CoA + H2O (R04746, EC 4.2.1.17). Catalysed by 3-hydroxyacyl-CoA dehydrogenase / enoyl-CoA hydratase / 3-hydroxybutyryl-CoA epimerase: GHV40_04175.
Step 19: (S)-3-Hydroxyoctanoyl-CoA <=> 3-Oxooctanoyl-CoA. (S)-3-Hydroxyoctanoyl-CoA + NAD+ <=> 3-Oxooctanoyl-CoA + NADH + H+ (R04745, EC 1.1.1.35). Catalysed by 3-hydroxyacyl-CoA dehydrogenase / enoyl-CoA hydratase / 3-hydroxybutyryl-CoA epimerase: GHV40_04175.
Step 20: 3-Oxooctanoyl-CoA <=> Hexanoyl-CoA + Acetyl-CoA. Reaction R04747.
Step 21: Hexanoyl-CoA <=> trans-Hex-2-enoyl-CoA. Hexanoyl-CoA + FAD <=> trans-Hex-2-enoyl-CoA + FADH2 (R04751, EC 1.3.99.-). Catalysed by acyl-CoA dehydrogenase: GHV40_04170.
Step 22: trans-Hex-2-enoyl-CoA <=> (S)-Hydroxyhexanoyl-CoA. (S)-Hydroxyhexanoyl-CoA <=> trans-Hex-2-enoyl-CoA + H2O (R04749, EC 4.2.1.17). Catalysed by 3-hydroxyacyl-CoA dehydrogenase / enoyl-CoA hydratase / 3-hydroxybutyryl-CoA epimerase: GHV40_04175.
Step 23: (S)-Hydroxyhexanoyl-CoA <=> 3-Oxohexanoyl-CoA. (S)-Hydroxyhexanoyl-CoA + NAD+ <=> 3-Oxohexanoyl-CoA + NADH + H+ (R04748, EC 1.1.1.35). Catalysed by 3-hydroxyacyl-CoA dehydrogenase / enoyl-CoA hydratase / 3-hydroxybutyryl-CoA epimerase: GHV40_04175.
Step 24: 3-Oxohexanoyl-CoA <=> Butanoyl-CoA + Acetyl-CoA. Reaction R01177.
Step 25: Butanoyl-CoA <=> Crotonoyl-CoA. Butanoyl-CoA + FAD <=> FADH2 + Crotonoyl-CoA (R01175, EC 1.3.99.-). Catalysed by acyl-CoA dehydrogenase: GHV40_04170.
Step 26: Crotonoyl-CoA <=> (S)-3-Hydroxybutanoyl-CoA. (S)-3-Hydroxybutanoyl-CoA <=> Crotonoyl-CoA + H2O (R03026, EC 4.2.1.17). Catalysed by 3-hydroxyacyl-CoA dehydrogenase / enoyl-CoA hydratase / 3-hydroxybutyryl-CoA epimerase: GHV40_04175.
Step 27: (S)-3-Hydroxybutanoyl-CoA <=> Acetoacetyl-CoA. (S)-3-Hydroxybutanoyl-CoA + NAD+ <=> Acetoacetyl-CoA + NADH + H+ (R01975, EC 1.1.1.35). Catalysed by 3-hydroxyacyl-CoA dehydrogenase / enoyl-CoA hydratase / 3-hydroxybutyryl-CoA epimerase: GHV40_04175.
Step 28: Acetoacetyl-CoA <=> Acetyl-CoA. Reaction R00238.

[Reaction sequence 22 (genes listed for only part of it)]
Step 1: CO2 + D-Ribulose 1,5-bisphosphate <=> 3-Phospho-D-glycerate. Reaction R00024.
Step 2: 3-Phospho-D-glycerate <=> 3-Phospho-D-glyceroyl phosphate. Reaction R01512 (pgk), as in step 4 of reaction sequence 7.
Step 3: 3-Phospho-D-glyceroyl phosphate <=> D-Glyceraldehyde 3-phosphate. Reaction R01061 (gap), as in step 5 of reaction sequence 7.
Step 4: D-Glyceraldehyde 3-phosphate <=> Glycerone phosphate. Reaction R01015 (GHV40_12440), as in step 6 of reaction sequence 7.
Step 5: D-Glyceraldehyde 3-phosphate + Glycerone phosphate <=> D-Fructose 1,6-bisphosphate. Reaction R01068 (fba), as in step 7 of reaction sequence 7.
Step 6: D-Fructose 1,6-bisphosphate <=> D-Fructose 6-phosphate. Reaction R00762 (glpX), as in step 8 of reaction sequence 7.
Step 7: D-Fructose 6-phosphate + D-Glyceraldehyde 3-phosphate <=> D-Erythrose 4-phosphate + D-Xylulose 5-phosphate. Reaction R01067 (tkt), as in step 1 of reaction sequence 9.
Step 8: D-Erythrose 4-phosphate + Glycerone phosphate <=> Sedoheptulose 1,7-bisphosphate. Sedoheptulose 1,7-bisphosphate <=> Glycerone phosphate + D-Erythrose 4-phosphate (R01829, EC 4.1.2.13). Catalysed by fructose-bisphosphate aldolase, class II: fba.
Step 9: From the product of step 7: D-Erythrose 4-phosphate + D-Fructose 6-phosphate <=> Sedoheptulose 7-phosphate + D-Glyceraldehyde 3-phosphate. Reaction R08575 (fsa), as in step 2 of reaction sequence 9.
Step 10: From the product of step 8: Sedoheptulose 1,7-bisphosphate <=> Sedoheptulose 7-phosphate. Sedoheptulose 1,7-bisphosphate + H2O <=> Sedoheptulose 7-phosphate + Orthophosphate (R01845, EC 3.1.3.11, 3.1.3.37). Catalysed by fructose-1,6-bisphosphatase II / sedoheptulose-1,7-bisphosphatase: glpX.
Step 11: Sedoheptulose 7-phosphate + D-Glyceraldehyde 3-phosphate <=> D-Ribose 5-phosphate + D-Xylulose 5-phosphate. Reaction R01641 (tkt), as in step 3 of reaction sequence 9.
Step 12: D-Ribose 5-phosphate <=> D-Ribulose 5-phosphate. Reaction R01056 (rpiA), as in step 5 of reaction sequence 9.
Step 13: From the product of step 11: D-Xylulose 5-phosphate <=> D-Ribulose 5-phosphate. Reaction R01529 (GHV40_08630), as in step 4 of reaction sequence 9.
Step 14: D-Ribulose 5-phosphate <=> D-Ribulose 1,5-bisphosphate. Reaction R01523.

[Reaction sequence 23 (genes listed for only part of it)]
Step 1: GTP <=> Formamidopyrimidine nucleoside triphosphate. GTP + H2O <=> Formamidopyrimidine nucleoside triphosphate (R00428, EC 3.5.4.16). Catalysed by GTP cyclohydrolase IA: folE (GHV40_08790).
Step 2: Formamidopyrimidine nucleoside triphosphate <=> 2,5-Diaminopyrimidine nucleoside triphosphate. Formamidopyrimidine nucleoside triphosphate + H2O <=> 2,5-Diaminopyrimidine nucleoside triphosphate + Formate (R05046, EC 3.5.4.16). Catalysed by GTP cyclohydrolase IA: folE.
Step 3: 2,5-Diaminopyrimidine nucleoside triphosphate <=> 2,5-Diamino-6-(5'-triphosphoryl-3',4'-trihydroxy-2'-oxopentyl)-amino-4-oxopyrimidine (R05048, EC 3.5.4.16). Catalysed by GTP cyclohydrolase IA: folE.
Step 4: 2,5-Diamino-6-(5'-triphosphoryl-3',4'-trihydroxy-2'-oxopentyl)-amino-4-oxopyrimidine <=> 7,8-Dihydroneopterin 3'-triphosphate. 7,8-Dihydroneopterin 3'-triphosphate + H2O <=> 2,5-Diamino-6-(5'-triphosphoryl-3',4'-trihydroxy-2'-oxopentyl)-amino-4-oxopyrimidine (R04639, EC 3.5.4.16). Catalysed by GTP cyclohydrolase IA: folE.
Step 5: 7,8-Dihydroneopterin 3'-triphosphate <=> Dihydroneopterin phosphate. Reaction R04638.
Step 6: Dihydroneopterin phosphate <=> 7,8-Dihydroneopterin. Reaction R04621.
- Alternative to steps 5-6: 7,8-Dihydroneopterin 3'-triphosphate <=> 7,8-Dihydroneopterin. 7,8-Dihydroneopterin 3'-triphosphate + 3 H2O <=> 7,8-Dihydroneopterin + 3 Orthophosphate (R04620, EC 3.1.3.1). Catalysed by alkaline phosphatase: phoA (GHV40_07355).
Step 7: 7,8-Dihydroneopterin <=> 6-(Hydroxymethyl)-7,8-dihydropterin. 7,8-Dihydroneopterin <=> Glycolaldehyde + 6-(Hydroxymethyl)-7,8-dihydropterin (R03504, EC 4.1.2.25). Catalysed by 7,8-dihydroneopterin aldolase/epimerase/oxygenase: folB (GHV40_09290).
Step 8: 6-(Hydroxymethyl)-7,8-dihydropterin <=> 6-Hydroxymethyl-7,8-dihydropterin diphosphate. ATP + 6-(Hydroxymethyl)-7,8-dihydropterin <=> AMP + 6-Hydroxymethyl-7,8-dihydropterin diphosphate (R03503, EC 2.7.6.3). Catalysed by 2-amino-4-hydroxy-6-hydroxymethyldihydropteridine diphosphokinase: folK (GHV40_09285).
Step 9: From the product of step 7: 6-(Hydroxymethyl)-7,8-dihydropterin <=> Dihydropteroate. 6-(Hydroxymethyl)-7,8-dihydropterin + 4-Aminobenzoate <=> Dihydropteroate + H2O (R03066, EC 2.5.1.15). Catalysed by dihydropteroate synthase: folP (GHV40_09295).
Step 10: From the product of step 8: 6-Hydroxymethyl-7,8-dihydropterin diphosphate <=> Dihydropteroate. 6-Hydroxymethyl-7,8-dihydropterin diphosphate + 4-Aminobenzoate <=> Diphosphate + Dihydropteroate (R03067, EC 2.5.1.15). Catalysed by dihydropteroate synthase: folP.
Step 11: Dihydropteroate <=> Dihydrofolate. Reaction R02237.
Step 12: Dihydrofolate <=> Tetrahydrofolate. Reaction R00936 or R00939.

[Reaction sequence 24 (genes listed for only part of it)]
Step 1: Malonyl-[acyl-carrier protein] <=> Malonyl-[acp] methyl ester. Reaction R09543.
Step 2: Malonyl-[acp] methyl ester <=> 3-Ketoglutaryl-[acp] methyl ester. Malonyl-[acp] methyl ester + Malonyl-[acyl-carrier protein] <=> 3-Ketoglutaryl-[acp] methyl ester + CO2 + Acyl-carrier protein (R10115, EC 2.3.1.179, 2.3.1.41). Catalysed by 3-oxoacyl-[acyl-carrier-protein] synthase I: fabB; 3-oxoacyl-[acyl-carrier-protein] synthase II: fabF.
Step 3: 3-Ketoglutaryl-[acp] methyl ester <=> 3-Hydroxyglutaryl-[acp] methyl ester. 3-Ketoglutaryl-[acp] methyl ester + NADPH + H+ <=> 3-Hydroxyglutaryl-[acp] methyl ester + NADP+ (R10116, EC 1.1.1.100). Catalysed by 3-oxoacyl-[acyl-carrier protein] reductase: GHV40_15060.
Step 4: 3-Hydroxyglutaryl-[acp] methyl ester <=> Enoylglutaryl-[acp] methyl ester. 3-Hydroxyglutaryl-[acp] methyl ester <=> Enoylglutaryl-[acp] methyl ester + H2O (R10117, EC 4.2.1.59). Catalysed by 3-hydroxyacyl-[acyl-carrier-protein] dehydratase: fabZ.
Step 5: Enoylglutaryl-[acp] methyl ester <=> Glutaryl-[acp] methyl ester. Enoylglutaryl-[acp] methyl ester + NADPH + H+ <=> Glutaryl-[acp] methyl ester + NADP+ (R10118, EC 1.3.1.10). Catalysed by enoyl-[acyl-carrier protein] reductase I: fabI.
Step 6: Glutaryl-[acp] methyl ester <=> 3-Ketopimeloyl-[acp] methyl ester. Glutaryl-[acp] methyl ester + Malonyl-[acyl-carrier protein] <=> 3-Ketopimeloyl-[acp] methyl ester + CO2 + Acyl-carrier protein (R10119, EC 2.3.1.179, 2.3.1.41). Catalysed by 3-oxoacyl-[acyl-carrier-protein] synthase I: fabB; 3-oxoacyl-[acyl-carrier-protein] synthase II: fabF.
Step 7: 3-Ketopimeloyl-[acp] methyl ester <=> 3-Hydroxypimeloyl-[acp] methyl ester. 3-Ketopimeloyl-[acp] methyl ester + NADPH + H+ <=> 3-Hydroxypimeloyl-[acp] methyl ester + NADP+ (R10120, EC 1.1.1.100). Catalysed by 3-oxoacyl-[acyl-carrier protein] reductase: GHV40_15060.
Step 8: 3-Hydroxypimeloyl-[acp] methyl ester <=> Enoylpimeloyl-[acp] methyl ester. 3-Hydroxypimeloyl-[acp] methyl ester <=> Enoylpimeloyl-[acp] methyl ester + H2O (R10121, EC 4.2.1.59). Catalysed by 3-hydroxyacyl-[acyl-carrier-protein] dehydratase: fabZ.
Step 9: Enoylpimeloyl-[acp] methyl ester <=> Pimeloyl-[acyl-carrier protein] methyl ester. Enoylpimeloyl-[acp] methyl ester + NADPH + H+ <=> Pimeloyl-[acyl-carrier protein] methyl ester + NADP+ (R10122, EC 1.3.1.10). Catalysed by enoyl-[acyl-carrier protein] reductase I: fabI.
Step 10: Pimeloyl-[acyl-carrier protein] methyl ester <=> Pimeloyl-[acyl-carrier protein]. Reaction R09725.

[Reaction sequence 25 (genes listed for only part of it)]
Step 1: Uroporphyrinogen III <=> Precorrin 2. 2 S-Adenosyl-L-methionine + Uroporphyrinogen III <=> 2 S-Adenosyl-L-homocysteine + Precorrin 2 (R03194, EC 2.1.1.107). Catalysed by uroporphyrin-III C-methyltransferase / precorrin-2 dehydrogenase / sirohydrochlorin ferrochelatase: cobA (GHV40_08150); uroporphyrin-III C-methyltransferase: cobA (GHV40_21360).
Step 2: Precorrin 2 <=> Precorrin 3A. S-Adenosyl-L-methionine + Precorrin 2 <=> S-Adenosyl-L-homocysteine + Precorrin 3A + H+ (R03948, EC 2.1.1.130). Catalysed by precorrin-2/cobalt-factor-2 C20-methyltransferase: GHV40_21240.
Step 3: Precorrin 3A <=> Precorrin 3B. Precorrin 3A + Oxygen + NADH + H+ <=> Precorrin 3B + NAD+ + H2O (R05217, EC 1.14.13.83). Catalysed by precorrin-3B synthase: cobG (GHV40_21250).
Step 4: Precorrin 3B <=> Precorrin 4. S-Adenosyl-L-methionine + Precorrin 3B <=> S-Adenosyl-L-homocysteine + Precorrin 4 (R05180, EC 2.1.1.131). Catalysed by precorrin-3B C17-methyltransferase / cobalt-factor III methyltransferase: GHV40_21340; cobalt-precorrin 5A hydrolase / cobalt-factor III methyltransferase / precorrin-3B C17-methyltransferase: cobJ (GHV40_21235).
Step 5: Precorrin 4 <=> Precorrin 5. S-Adenosyl-L-methionine + Precorrin 4 <=> S-Adenosyl-L-homocysteine + Precorrin 5 (R05181, EC 2.1.1.133). Catalysed by precorrin-4/cobalt-precorrin-4 C11-methyltransferase: cobM (GHV40_21345).
Step 6: Precorrin 5 <=> Precorrin 6X. Reaction R05219.
Step 7: Precorrin 6X <=> Precorrin 6Y. Reaction R05150.
Step 8: Precorrin 6Y <=> Precorrin 8X. 2 S-Adenosyl-L-methionine + Precorrin 6Y <=> 2 S-Adenosyl-L-homocysteine + Precorrin 8X + CO2 (R05149, EC 2.1.1.132). Catalysed by precorrin-6B C5,15-methyltransferase / cobalt-precorrin-6B C5,C15-methyltransferase: cbiE (GHV40_21335).
Step 9: Precorrin 8X <=> Hydrogenobyrinate. Reaction R05177.
Step 10: Hydrogenobyrinate <=> Hydrogenobyrinate a,c diamide. Hydrogenobyrinate + 2 L-Glutamine + 2 ATP + 2 H2O <=> Hydrogenobyrinate a,c diamide + 2 Orthophosphate + 2 L-Glutamate + 2 ADP (R05224, EC 6.3.5.9). Catalysed by cobyrinic acid a,c-diamide synthase: GHV40_21365.
Step 11: Hydrogenobyrinate a,c diamide <=> Cob(II)yrinate a,c diamide. Hydrogenobyrinate a,c diamide + Cobalt ion + ATP + H2O <=> Cob(II)yrinate a,c diamide + Orthophosphate + ADP + H+ (R05227, EC 6.6.1.2). Catalysed by cobaltochelatase CobN: cobN (GHV40_20445); cobaltochelatase CobS: cobS (GHV40_03385); cobaltochelatase CobT: cobT (GHV40_03375).

[Reaction sequence 26 (genes listed for only part of it)]
Step 1: Cob(II)yrinate a,c diamide <=> Adenosyl cobyrinate a,c diamide. 2 ATP + 2 Cob(II)yrinate a,c diamide + [Reduced NADPH---hemoprotein reductase] <=> 2 Triphosphate + 2 Adenosyl cobyrinate a,c diamide + [Oxidized NADPH---hemoprotein reductase] (R12184, EC 2.5.1.17). Catalysed by cob(I)alamin adenosyltransferase: cobO (GHV40_20435).
Step 2: Adenosyl cobyrinate a,c diamide <=> Adenosyl cobyrinate hexaamide. Reaction R05225.
Step 3: Adenosyl cobyrinate hexaamide <=> Adenosyl cobinamide. ATP + Adenosyl cobyrinate hexaamide + (R)-1-Aminopropan-2-ol <=> ADP + Orthophosphate + Adenosyl cobinamide (R07302, EC 6.3.1.10). Catalysed by adenosylcobinamide-phosphate synthase: cobD (GHV40_21375).
Step 4: Adenosyl cobinamide <=> Adenosyl cobinamide phosphate. Adenosyl cobinamide + ATP <=> Adenosyl cobinamide phosphate + ADP (R05221, EC 2.7.1.156). Catalysed by adenosylcobinamide kinase / adenosylcobinamide-phosphate guanylyltransferase: cobU (GHV40_21385). Alternatively: Adenosyl cobinamide + GTP <=> Adenosyl cobinamide phosphate + GDP (R06558, EC 2.7.1.156). Catalysed by adenosylcobinamide kinase / adenosylcobinamide-phosphate guanylyltransferase: cobU.
- Alternative to steps 3-4: Adenosyl cobyrinate hexaamide <=> Adenosyl cobinamide phosphate. Adenosyl cobyrinate hexaamide + D-1-Aminopropan-2-ol O-phosphate + ATP <=> Adenosyl cobinamide phosphate + ADP + Orthophosphate (R06529, EC 6.3.1.10). Catalysed by adenosylcobinamide-phosphate synthase: cobD.
Step 5: Adenosyl cobinamide phosphate <=> Adenosine-GDP-cobinamide. Adenosyl cobinamide phosphate + GTP <=> Adenosine-GDP-cobinamide + Diphosphate (R05222, EC 2.7.7.62). Catalysed by adenosylcobinamide kinase / adenosylcobinamide-phosphate guanylyltransferase: cobU.
Step 6: New starting compound: Dimethylbenzimidazole <=> N1-(5-Phospho-alpha-D-ribosyl)-5,6-dimethylbenzimidazole. Nicotinate D-ribonucleotide + Dimethylbenzimidazole <=> Nicotinate + N1-(5-Phospho-alpha-D-ribosyl)-5,6-dimethylbenzimidazole + H+ (R04148, EC 2.4.2.21). Catalysed by nicotinate-nucleotide--dimethylbenzimidazole phosphoribosyltransferase: cobT (GHV40_15600).
Step 7: N1-(5-Phospho-alpha-D-ribosyl)-5,6-dimethylbenzimidazole <=> alpha-Ribazole. Reaction R04594.
Step 8: Adenosine-GDP-cobinamide + alpha-Ribazole <=> Cobamide coenzyme. Reaction R05223.

[Reaction sequence 27 (genes listed for only part of it)]
Step 1: L-Glutamyl-tRNA(Glu) <=> (S)-4-Amino-5-oxopentanoate. Reaction R04109.
Step 2: (S)-4-Amino-5-oxopentanoate <=> 5-Aminolevulinate. Reaction R02272.
Step 3: 5-Aminolevulinate <=> Porphobilinogen. 2 5-Aminolevulinate <=> Porphobilinogen + 2 H2O (R00036, EC 4.2.1.24). Catalysed by porphobilinogen synthase: hemB (GHV40_13010).
Step 4: Porphobilinogen <=> Hydroxymethylbilane. 4 Porphobilinogen + H2O <=> Hydroxymethylbilane + 4 Ammonia (R00084, EC 2.5.1.61). Catalysed by hydroxymethylbilane synthase: hemC (GHV40_01645).
Step 5: Hydroxymethylbilane <=> Uroporphyrinogen III. Reaction R03165.
Step 6: Uroporphyrinogen III <=> Precorrin 2. Reaction R03194 (cobA), as in step 1 of reaction sequence 25.
Step 7: Precorrin 2 <=> Sirohydrochlorin. Precorrin 2 + NAD+ <=> Sirohydrochlorin + NADH + H+ (R03947, EC 1.3.1.76). Catalysed by uroporphyrin-III C-methyltransferase / precorrin-2 dehydrogenase / sirohydrochlorin ferrochelatase: cobA.
Step 8: Sirohydrochlorin <=> Siroheme. Siroheme + 2 H+ <=> Fe2+ + Sirohydrochlorin (R02864, EC 4.99.1.4). Catalysed by uroporphyrin-III C-methyltransferase / precorrin-2 dehydrogenase / sirohydrochlorin ferrochelatase: cobA.

[Reaction sequence 28 (genes listed for only part of it)]
Step 1: Oxaloacetate + Propanoyl-CoA <=> 2-Methylcitrate. Reaction R00931.
Step 2: 2-Methylcitrate <=> 2-Methyl-trans-aconitate. Reaction R11263.
Step 3: 2-Methyl-trans-aconitate <=> (Z)-But-2-ene-1,2,3-tricarboxylate. Reaction R11264.
Step 4: (Z)-But-2-ene-1,2,3-tricarboxylate <=> (2S,3R)-3-Hydroxybutane-1,2,3-tricarboxylate. (2S,3R)-3-Hydroxybutane-1,2,3-tricarboxylate <=> (Z)-But-2-ene-1,2,3-tricarboxylate + H2O (R04425, EC 4.2.1.99). Catalysed by aconitate hydratase A / 2-methylisocitrate dehydratase: acnA.
Step 5: (2S,3R)-3-Hydroxybutane-1,2,3-tricarboxylate <=> Succinate. (2S,3R)-3-Hydroxybutane-1,2,3-tricarboxylate <=> Pyruvate + Succinate (R00409, EC 4.1.3.30). Catalysed by isocitrate/methylisocitrate lyase: aceA.
Step 6: Succinate <=> Fumarate. Reaction R02164 (GHV40_01400, sdhB, sdhC, sdhD), as in step 5 of reaction sequence 12.
Step 7: Fumarate <=> (S)-Malate. Reaction R01082 (fumC), as in step 6 of reaction sequence 12.
Step 8: (S)-Malate <=> Oxaloacetate. Reaction R00342 (mdh), as in step 6 of reaction sequence 6.

[Reaction sequence 29 (genes listed for only part of it)]
Step 1: Acetyl-CoA <=> Malonyl-CoA. ATP + Acetyl-CoA + HCO3- <=> ADP + Orthophosphate + Malonyl-CoA (R00742, EC 6.4.1.2). Catalysed by acetyl-CoA carboxylase, biotin carboxylase subunit: accC (GHV40_10610); acetyl-CoA carboxylase biotin carboxyl carrier protein: accB (GHV40_10615).
Step 2: Malonyl-CoA <=> Malonyl-[acyl-carrier protein]. Malonyl-CoA + Acyl-carrier protein <=> CoA + Malonyl-[acyl-carrier protein] (R01626, EC 2.3.1.39). Catalysed by [acyl-carrier-protein] S-malonyltransferase: fabD (GHV40_13840).
Step 3: From the substrate of step 1: Acetyl-CoA <=> Acetyl-[acyl-carrier protein]. Reaction R01624.
Step 4: Acetyl-[acyl-carrier protein] + Malonyl-[acyl-carrier protein] <=> Acetoacetyl-[acp]. Reaction R04355 (fabB, fabF), as in step 1 of reaction sequence 1.
- Alternative to steps 3-4: Acetyl-CoA + Malonyl-[acyl-carrier protein] <=> Acetoacetyl-[acp]. Acetyl-CoA + Malonyl-[acyl-carrier protein] <=> Acetoacetyl-[acp] + CoA + CO2 (R10707, EC 2.3.1.180). Catalysed by 3-oxoacyl-[acyl-carrier-protein] synthase III: fabH (GHV40_12935).

[Reaction sequence 30 (genes listed for only part of it)]
Step 1: Glycine <=> 5-Aminolevulinate. Succinyl-CoA + Glycine <=> 5-Aminolevulinate + CoA + CO2 (R00830, EC 2.3.1.37). Catalysed by 5-aminolevulinate synthase: hemA (GHV40_17640).
Step 2: 5-Aminolevulinate <=> Porphobilinogen. Reaction R00036 (hemB), as in step 3 of reaction sequence 27.
Step 3: Porphobilinogen <=> Hydroxymethylbilane. Reaction R00084 (hemC), as in step 4 of reaction sequence 27.
Step 4: Hydroxymethylbilane <=> Uroporphyrinogen III. Reaction R03165.
Step 5: Uroporphyrinogen III <=> Coproporphyrinogen III. Reaction R03197.
Step 6: Coproporphyrinogen III <=> Protoporphyrinogen IX. Coproporphyrinogen III + Oxygen <=> Protoporphyrinogen IX + 2 CO2 + 2 H2O (R03220, EC 1.3.3.3). Catalysed by coproporphyrinogen III oxidase: hemF (GHV40_06285).
Step 7: Protoporphyrinogen IX <=> Protoporphyrin. Reaction R03222.
Step 8: Protoporphyrin <=> Heme. Reaction R00310.

[Reaction sequence 31 (genes listed for only part of it)]
Step 1: AMP <=> IMP. Reaction R00181.
Step 2: IMP <=> Inosine. IMP + H2O <=> Inosine + Orthophosphate (R01126, EC 3.1.3.5). Catalysed by 5'/3'-nucleotidase: surE (GHV40_11185).
Step 3: From the substrate of step 1: AMP <=> Adenosine. AMP + H2O <=> Adenosine + Orthophosphate (R00183, EC 3.1.3.5). Catalysed by 5'/3'-nucleotidase: surE.
Step 4: Adenosine <=> Inosine. Adenosine + H2O <=> Inosine + Ammonia (R01560, EC 3.5.4.4). Catalysed by purine-nucleoside/S-methyl-5'-thioadenosine phosphorylase / adenosine deaminase: pgeF (GHV40_06395).
Step 5: Inosine <=> Hypoxanthine. Inosine + Orthophosphate <=> Hypoxanthine + alpha-D-Ribose 1-phosphate (R01863, EC 2.4.2.1). Catalysed by purine-nucleoside phosphorylase: deoD (GHV40_01285); purine-nucleoside/S-methyl-5'-thioadenosine phosphorylase / adenosine deaminase: pgeF.
Step 6: Hypoxanthine <=> Xanthine. Reaction R01768 or R01769.
Step 7: Xanthine <=> Urate. Reaction R02103 or R02107.

[Reaction sequence 32 (genes listed for only part of it)]
Step 1: Ammonia <=> Carbamoyl phosphate. Reaction R00149.
Step 2: Carbamoyl phosphate + L-Ornithine <=> L-Citrulline. Carbamoyl phosphate + L-Ornithine <=> Orthophosphate + L-Citrulline (R01398, EC 2.1.3.3). Catalysed by ornithine carbamoyltransferase: argF (GHV40_18435).
Step 3: L-Citrulline + L-Aspartate <=> N-(L-Arginino)succinate. Reaction R01954.
Step 4: N-(L-Arginino)succinate <=> L-Arginine + Fumarate. N-(L-Arginino)succinate <=> Fumarate + L-Arginine (R01086, EC 4.3.2.1). Catalysed by argininosuccinate lyase: argH (GHV40_03120), argH (GHV40_18910).
Step 5: L-Arginine <=> L-Ornithine + Urea. L-Arginine + H2O <=> L-Ornithine + Urea (R00551, EC 3.5.3.1). Catalysed by arginase: rocF (GHV40_03700).

[Reaction sequence 33 (genes listed for only part of it)]
Step 1: IMP <=> Xanthosine 5'-phosphate. IMP + NAD+ + H2O <=> Xanthosine 5'-phosphate + NADH + H+ (R01130, EC 1.1.1.205). Catalysed by IMP dehydrogenase: guaB (GHV40_14085).
Step 2: Xanthosine 5'-phosphate <=> GMP. ATP + Xanthosine 5'-phosphate + Ammonia <=> AMP + Diphosphate + GMP (R01230, EC 6.3.5.2). Catalysed by GMP synthase (glutamine-hydrolysing): guaA (GHV40_14045). Alternatively: ATP + Xanthosine 5'-phosphate + L-Glutamine + H2O <=> AMP + Diphosphate + GMP + L-Glutamate (R01231, EC 6.3.5.2). Catalysed by GMP synthase (glutamine-hydrolysing): guaA.
Step 3: GMP <=> GDP. Reaction R00332.
Step 4: GDP <=> GTP. Reaction R00330.

[Reaction sequence 34 (genes listed for only part of it)]
Step 1: Pyruvate <=> (R)-2-Methylmalate. Reaction R07399.
Step 2: (R)-2-Methylmalate <=> 2-Methylmaleate. (R)-2-Methylmalate <=> 2-Methylmaleate + H2O (R03896, EC 4.2.1.35). Catalysed by 3-isopropylmalate/(R)-2-methylmalate dehydratase large subunit: leuC; 3-isopropylmalate/(R)-2-methylmalate dehydratase small subunit: leuD.
Step 3: 2-Methylmaleate <=> D-erythro-3-Methylmalate. 2-Methylmaleate + H2O <=> D-erythro-3-Methylmalate (R03898, EC 4.2.1.35). Catalysed by 3-isopropylmalate/(R)-2-methylmalate dehydratase large subunit: leuC; 3-isopropylmalate/(R)-2-methylmalate dehydratase small subunit: leuD.
Step 4: D-erythro-3-Methylmalate <=> 2-Oxobutanoate. 2-Oxobutanoate + CO2 + NADH + H+ <=> D-erythro-3-Methylmalate + NAD+ (R00994, EC 1.1.1.85). Catalysed by 3-isopropylmalate dehydrogenase: leuB.

[Reaction sequence 35 (genes listed for only part of it)]
Step 1: Propanoyl-CoA <=> (S)-Methylmalonyl-CoA. Reaction R01859.
Step 2: (S)-Methylmalonyl-CoA <=> (R)-Methylmalonyl-CoA. (R)-Methylmalonyl-CoA <=> (S)-Methylmalonyl-CoA (R02765, EC 5.1.99.1). Catalysed by methylmalonyl-CoA/ethylmalonyl-CoA epimerase: mce (GHV40_06220).
Step 3: (R)-Methylmalonyl-CoA <=> Succinyl-CoA (R00833, EC 5.4.99.2). Catalysed by methylmalonyl-CoA mutase: scpA (GHV40_06215).

[Reaction sequence 36 (genes listed for only part of it)]
Step 1: GMP <=> Guanosine. GMP + H2O <=> Guanosine + Orthophosphate (R01227, EC 3.1.3.5). Catalysed by 5'/3'-nucleotidase: surE.
Step 2: Guanosine <=> Guanine. Guanosine + Orthophosphate <=> Guanine + alpha-D-Ribose 1-phosphate (R02147, EC 2.4.2.1). Catalysed by purine-nucleoside phosphorylase: deoD; purine-nucleoside/S-methyl-5'-thioadenosine phosphorylase / adenosine deaminase: pgeF.
Step 3: Guanine <=> Xanthine. Reaction R01676.
Step 4: Xanthine <=> Urate. Reaction R02103 or R02107.

[Further reactions]
- 3-Hydroxypropionyl-CoA <=> Propenoyl-CoA. 3-Hydroxypropionyl-CoA <=> Propenoyl-CoA + H2O (R03045, EC 4.2.1.17). Catalysed by 3-hydroxyacyl-CoA dehydrogenase / enoyl-CoA hydratase / 3-hydroxybutyryl-CoA epimerase: GHV40_04175.
- Catechol <=> 2-Hydroxymuconate semialdehyde. Catechol + Oxygen <=> 2-Hydroxymuconate semialdehyde (R00816, EC 1.13.11.2). Catalysed by catechol 2,3-dioxygenase: GHV40_18585.
- 4-Methylcatechol <=> 2-Hydroxy-5-methyl-cis,cis-muconic semialdehyde. 4-Methylcatechol + Oxygen <=> 2-Hydroxy-5-methyl-cis,cis-muconic semialdehyde (R05295, EC 1.13.11.2). Catalysed by catechol 2,3-dioxygenase: GHV40_18585.
- Pyruvate <=> Oxaloacetate. ATP + Pyruvate + HCO3- <=> ADP + Orthophosphate + Oxaloacetate (R00344, EC 6.4.1.1). Catalysed by pyruvate carboxylase: pyc (GHV40_01830).
- (2S)-Ethylmalonyl-CoA <=> (2R)-Ethylmalonyl-CoA (R09979, EC 5.1.99.1). Catalysed by methylmalonyl-CoA/ethylmalonyl-CoA epimerase: mce.
- 2-Oxoglutarate <=> L-Glutamate. L-Glutamate + NADP+ + H2O <=> 2-Oxoglutarate + Ammonia + NADPH + H+ (R00248, EC 1.4.1.13). Catalysed by glutamate synthase (NADPH) large chain: gltB (GHV40_04045); glutamate synthase (NADPH) small chain: gltD (GHV40_04040).
- 5'-Methylthioadenosine <=> S-Methyl-5-thio-D-ribose 1-phosphate. 5'-Methylthioadenosine + Orthophosphate <=> Adenine + S-Methyl-5-thio-D-ribose 1-phosphate (R01402, EC 2.4.2.28). Catalysed by purine-nucleoside/S-methyl-5'-thioadenosine phosphorylase / adenosine deaminase: pgeF.
- Cobalt-sirohydrochlorin <=> Cobalt-factor III. Cobalt-sirohydrochlorin + S-Adenosyl-L-methionine <=> Cobalt-factor III + S-Adenosyl-L-homocysteine (R05808, EC 2.1.1.151). Catalysed by precorrin-2/cobalt-factor-2 C20-methyltransferase: GHV40_21240.
- Cobalt-factor III <=> Cobalt-precorrin 4. S-Adenosyl-L-methionine + Cobalt-factor III + Reduced acceptor <=> S-Adenosyl-L-homocysteine + Cobalt-precorrin 4 + Acceptor (R11580, EC 2.1.1.272). Catalysed by precorrin-3B C17-methyltransferase / cobalt-factor III methyltransferase: GHV40_21340; cobalt-precorrin 5A hydrolase / cobalt-factor III methyltransferase / precorrin-3B C17-methyltransferase: cobJ.
- Cobalt-precorrin 4 <=> Cobalt-precorrin 5A. Cobalt-precorrin 4 + S-Adenosyl-L-methionine <=> Cobalt-precorrin 5A + S-Adenosyl-L-homocysteine (R05810, EC 2.1.1.271). Catalysed by precorrin-4/cobalt-precorrin-4 C11-methyltransferase: cobM.
- Cobalt-precorrin 5A <=> Cobalt-precorrin 5B. Cobalt-precorrin 5A + H2O <=> Cobalt-precorrin 5B + Acetaldehyde (R07772, EC 3.7.1.12). Catalysed by cobalt-precorrin 5A hydrolase / cobalt-factor III methyltransferase / precorrin-3B C17-methyltransferase: cobJ.

The pathway described above: Metabolic pathways - Devosia sp. D6-9
KEGG pathway devd01100
